ecModel_batch (SysBioChalmers/EnzymeConstrained_humanModels): Protein assembly
Organism: Homo sapiens
4 reactions and 1 gene.

1. HMR_5156
   261 ATP + 3 glycyl-tRNA(gly) + 348 H2O + 3 L-alanyl-tRNA(ala) + L-arginyl-tRNA(arg) + L-asparaginyl-tRNA(asn) + 13 L-aspartyl-tRNA(asp) + L-cysteinyl-tRNA(cys) + 3 L-glutaminyl-tRNA(gln) + 9 L-glutamyl-tRNA(glu) + L-histidyl-tRNA(his) + 8 L-isoleucyl-tRNA(ile) + 10 L-leucyl-tRNA(leu) + 7 L-lysyl-tRNA(lys) + 5 L-methionyl-tRNA(met) + 3 L-phenylalanyl-tRNA(phe) + 5 L-prolyl-tRNA(pro) + 3 L-seryl-tRNA(ser) + L-threonyl-tRNA(thr) + 4 L-tyrosyl-tRNA(tyr) + 6 L-valyl-tRNA(val) => 261 ADP + mitoApo-[ACP] + 261 Pi + 3 tRNA(ala) + tRNA(arg) + tRNA(asn) + 13 tRNA(asp) + tRNA(cys) + 3 tRNA(gln) + 9 tRNA(glu) + 3 tRNA(gly) + tRNA(his) + 8 tRNA(ile) + 10 tRNA(leu) + 7 tRNA(lys) + 5 tRNA(met) + 3 tRNA(phe) + 5 tRNA(pro) + 3 tRNA(ser) + tRNA(thr) + 4 tRNA(tyr) + 6 tRNA(val)  (cytosol)

2. HMR_5171
   975 ATP + 28 glycyl-tRNA(gly) + 1300 H2O + 38 L-alanyl-tRNA(ala) + 23 L-arginyl-tRNA(arg) + 5 L-asparaginyl-tRNA(asn) + 14 L-aspartyl-tRNA(asp) + 6 L-cysteinyl-tRNA(cys) + 7 L-glutaminyl-tRNA(gln) + 15 L-glutamyl-tRNA(glu) + 10 L-histidyl-tRNA(his) + 6 L-isoleucyl-tRNA(ile) + 37 L-leucyl-tRNA(leu) + 14 L-lysyl-tRNA(lys) + 14 L-methionyl-tRNA(met) + 10 L-phenylalanyl-tRNA(phe) + 26 L-prolyl-tRNA(pro) + 25 L-seryl-tRNA(ser) + 10 L-threonyl-tRNA(thr) + 3 L-tryptophanyl-tRNA(trp) + 14 L-tyrosyl-tRNA(tyr) + 20 L-valyl-tRNA(val) => 975 ADP + apocytochrome-C + 975 Pi + 38 tRNA(ala) + 23 tRNA(arg) + 5 tRNA(asn) + 14 tRNA(asp) + 6 tRNA(cys) + 7 tRNA(gln) + 15 tRNA(glu) + 28 tRNA(gly) + 10 tRNA(his) + 6 tRNA(ile) + 37 tRNA(leu) + 14 tRNA(lys) + 14 tRNA(met) + 10 tRNA(phe) + 26 tRNA(pro) + 25 tRNA(ser) + 10 tRNA(thr) + 3 tRNA(trp) + 14 tRNA(tyr) + 20 tRNA(val)  (cytosol)

3. (No1) (HMR_5166No1)
   801 ATP [cytosol] + 11 glycyl-tRNA(gly) [cytosol] + 1068 H2O [cytosol] + 23 L-alanyl-tRNA(ala) [cytosol] + 17 L-arginyl-tRNA(arg) [cytosol] + 5 L-asparaginyl-tRNA(asn) [cytosol] + 16 L-aspartyl-tRNA(asp) [cytosol] + 19 L-glutaminyl-tRNA(gln) [cytosol] + 30 L-glutamyl-tRNA(glu) [cytosol] + 6 L-histidyl-tRNA(his) [cytosol] + 41 L-leucyl-tRNA(leu) [cytosol] + 22 L-lysyl-tRNA(lys) [cytosol] + 4 L-methionyl-tRNA(met) [cytosol] + 8 L-phenylalanyl-tRNA(phe) [cytosol] + 10 L-prolyl-tRNA(pro) [cytosol] + 16 L-seryl-tRNA(ser) [cytosol] + 12 L-threonyl-tRNA(thr) [cytosol] + 5 L-tryptophanyl-tRNA(trp) [cytosol] + 7 L-tyrosyl-tRNA(tyr) [cytosol] + 15 L-valyl-tRNA(val) [cytosol] + 0.049603 prot_P13497 [extracellular] => 801 ADP [cytosol] + apoA1 [cytosol] + 801 Pi [cytosol] + 23 tRNA(ala) [cytosol] + 17 tRNA(arg) [cytosol] + 5 tRNA(asn) [cytosol] + 16 tRNA(asp) [cytosol] + 19 tRNA(gln) [cytosol] + 30 tRNA(glu) [cytosol] + 11 tRNA(gly) [cytosol] + 6 tRNA(his) [cytosol] + 41 tRNA(leu) [cytosol] + 22 tRNA(lys) [cytosol] + 4 tRNA(met) [cytosol] + 8 tRNA(phe) [cytosol] + 10 tRNA(pro) [cytosol] + 16 tRNA(ser) [cytosol] + 12 tRNA(thr) [cytosol] + 5 tRNA(trp) [cytosol] + 7 tRNA(tyr) [cytosol] + 15 tRNA(val) [cytosol]
   Genes: BMP1

Boundary reactions, cytosol, closed by default: [protein].